One subsystem of TBepi4208 (joshamilton/Hamilton_acI_2017), a genome-scale metabolic model of an organism or community that the file does not name: 3 reactions and 4 genes.
The model file names no subsystems; reactions are grouped by the subsystem or pathway that their identifiers have in BiGG, VMH, KEGG or MetaCyc, so a group may be only a fragment of its pathway.

1. D-Fructose 1-phosphate D-glyceraldehyde-3-phosphate-lyase, EC 4.1.2.13
   D-fructose-1-phosphate <=> Glycerone-phosphate + D-Glyceraldehyde  (cytosol)
   Genes: TBepi4208_CDS_1388

2. L-Rhamnulose-1-phosphate lactaldehyde-lyase, EC 4.1.2.19
   L-Rhamnulose 1-phosphate <=> Glycerone-phosphate + L-Lactaldehyde  (cytosol)
   Genes: TBepi4208_CDS_1683 and TBepi4208_CDS_1683

3. D-Mannose 6-phosphate 1,6-phosphomutase, EC 5.4.2.8
   D-mannose-6-phosphate <=> D-Mannose1-phosphate  (cytosol)
   Genes: TBepi4208_CDS_1793 or TBepi4208_CDS_1385

Subsystem: Fructose and mannose metabolism